# Fructose and mannose metabolism - Mycobacterium canettii CIPT 140070010
KEGG pathway mcx00051
Organism: Mycobacterium canettii CIPT 140070010 (Prokaryotes > Bacteria > Actinomycetota > Mycobacterium)
The steps and any description are KEGG's general ones. This genome's genes are matched to them by orthology.
Class: Metabolism > Carbohydrate metabolism

[GDP-Man biosynthesis, Fru-6P => GDP-Man (module M01000, complete in this genome)]
1. D-Fructose 6-phosphate <=> D-Mannose 6-phosphate. D-Mannose 6-phosphate <=> D-Fructose 6-phosphate (R00772, EC 5.3.1.8). Catalysed by mannose-6-phosphate isomerase: manA (BN42_41305).
2. D-Mannose 6-phosphate <=> D-Mannose 1-phosphate (R01818, EC 5.4.2.8). Catalysed by phosphomannomutase: pmmA (BN42_41307), pmmB (BN42_41367).
3. D-Mannose 1-phosphate => GDP-mannose. GTP + D-Mannose 1-phosphate <=> Diphosphate + GDP-mannose (R00885, EC 2.7.7.13). Catalysed by mannose-1-phosphate guanylyltransferase: manB (BN42_41315).

[GDP-D-Rha biosynthesis, GDP-Man => GDP-D-Rha (module M01018, complete in this genome)]
1. GDP-mannose => GDP-4-dehydro-6-deoxy-D-mannose. GDP-mannose <=> GDP-4-dehydro-6-deoxy-D-mannose + H2O (R00888, EC 4.2.1.47). Catalysed by GDPmannose 4,6-dehydratase: gmd (BN42_21441).
2. GDP-4-dehydro-6-deoxy-D-mannose <=> GDP-6-deoxy-D-mannose. GDP-6-deoxy-D-mannose + NAD+ <=> GDP-4-dehydro-6-deoxy-D-mannose + NADH + H+ (R03397, EC 1.1.1.281). Catalysed by GDP-4-dehydro-6-deoxy-D-mannose reductase: gca (BN42_10151). Alternatively: GDP-6-deoxy-D-mannose + NADP+ <=> GDP-4-dehydro-6-deoxy-D-mannose + NADPH + H+ (R03399, EC 1.1.1.281). Catalysed by GDP-4-dehydro-6-deoxy-D-mannose reductase: gca.

[Further reactions]
  GDP-4-dehydro-6-deoxy-D-mannose => GDP-L-fucose. GDP-L-fucose + NADP+ <=> GDP-4-dehydro-6-deoxy-D-mannose + NADPH + H+ (R05692, EC 1.1.1.271). Catalysed by GDP-L-fucose synthase: epiA (BN42_21442).
  D-Fructose 6-phosphate => D-Fructose 1,6-bisphosphate. ATP + D-Fructose 6-phosphate <=> ADP + D-Fructose 1,6-bisphosphate (R00756, EC 2.7.1.11). Catalysed by 6-phosphofructokinase 2: pfkB (BN42_30333); ATP-dependent phosphofructokinase / diphosphate-dependent phosphofructokinase: pfkA (BN42_41018).
  D-Fructose 1,6-bisphosphate => D-Fructose 6-phosphate. D-Fructose 1,6-bisphosphate + H2O <=> D-Fructose 6-phosphate + Orthophosphate (R00762, EC 3.1.3.11). Catalysed by fructose-1,6-bisphosphatase II: BN42_20946.
  D-Fructose 6-phosphate <=> D-Fructose 1,6-bisphosphate. Diphosphate + D-Fructose 6-phosphate <=> Orthophosphate + D-Fructose 1,6-bisphosphate (R00764, EC 2.7.1.90). Catalysed by ATP-dependent phosphofructokinase / diphosphate-dependent phosphofructokinase: pfkA.
  D-Fructose 1,6-bisphosphate <=> D-Glyceraldehyde 3-phosphate. D-Fructose 1,6-bisphosphate <=> Glycerone phosphate + D-Glyceraldehyde 3-phosphate (R01068, EC 4.1.2.13). Catalysed by fructose-bisphosphate aldolase, class II: fba (BN42_20090).
  D-Glyceraldehyde 3-phosphate <=> Glycerone phosphate (R01015, EC 5.3.1.1). Catalysed by triosephosphate isomerase (TIM): tpi (BN42_21352).
  D-Fructose 1-phosphate <=> Glycerone phosphate + D-Glyceraldehyde (R02568, EC 4.1.2.13). Catalysed by fructose-bisphosphate aldolase, class II: fba.
  L-Fuculose 1-phosphate => (S)-Lactaldehyde + Glycerone phosphate. L-Fuculose 1-phosphate <=> Glycerone phosphate + (S)-Lactaldehyde (R02262, EC 4.1.2.17). Catalysed by L-fuculose-phosphate aldolase: fucA (BN42_20486).
  D-Allose 6-phosphate <=> D-Allulose 6-phosphate (R09030, EC 5.3.1.6). Catalysed by ribose 5-phosphate isomerase B: rpiB (BN42_40413).

[Modules complete in this genome]
  GDP-L-Fuc biosynthesis, GDP-Man => GDP-L-Fuc (M01016)
  GDP-Man biosynthesis, Fru-6P => GDP-Man (M01000)
  GDP-D-Rha biosynthesis, GDP-Man => GDP-D-Rha (M01018)
